Cardiolipin Biosynthesis CL(8:0/10:0/i-16:0/17:0) (SMP0228446)

Organism: Homo sapiens
Category: Metabolite Pathway / Metabolic

Description
Cardiolipin (CL) is an important component of the inner mitochondrial membrane where it constitutes about 20% of the total lipid composition. It is essential for the optimal function of numerous enzymes that are involved in mitochondrial energy metabolism (Wikipedia). Cardiolipin biosynthesis occurs mainly in the mitochondria, but there also exists an alternative synthesis route for CDP-diacylglycerol that takes place in the endoplasmic reticulum. This second route may supplement this pathway. All membrane-localized enzymes are coloured dark green in the image. First, dihydroxyacetone phosphate (or glycerone phosphate) from glycolysis is used by the cytosolic enzyme glycerol-3-phosphate dehydrogenase [NAD(+)] to synthesize sn-glycerol 3-phosphate. Second, the mitochondrial outer membrane enzyme glycerol-3-phosphate acyltransferase esterifies an acyl-group to the sn-1 position of sn-glycerol 3-phosphate to form 1-acyl-sn-glycerol 3-phosphate (lysophosphatidic acid or LPA). Third, the enzyme 1-acyl-sn-glycerol-3-phosphate acyltransferase converts LPA into phosphatidic acid (PA or 1,2-diacyl-sn-glycerol 3-phosphate) by esterifying an acyl-group to the sn-2 position of the glycerol backbone. PA is then transferred to the inner mitochondrial membrane to continue cardiolipin synthesis. Fourth, magnesium-dependent phosphatidate cytidylyltransferase catalyzes the conversion of PA into CDP-diacylglycerol. Fifth, CDP-diacylglycerol--glycerol-3-phosphate 3-phosphatidyltransferase synthesizes phosphatidylglycerophosphate (PGP). Sixth, phosphatidylglycerophosphatase and protein-tyrosine phosphatase dephosphorylates PGP to form phosphatidylglycerol (PG). Last, cardiolipin synthase catalyzes the synthesis of cardiolipin by transferring a phosphatidyl group from a second CDP-diacylglycerol to PG. It requires a divalent metal cation cofactor.

Reactions among these elements
1. Dihydroxyacetone phosphate + NADH => Glycerol 3-phosphate + NAD; catalysed by Glycerol-3-phosphate dehydrogenase [NAD(+)], cytoplasmic (GPD1)
2. Octanoyl-CoA + Glycerol 3-phosphate => Coenzyme A + LysoPA(8:0/0:0); catalysed by Glycerol-3-phosphate acyltransferase (GPAM)

Proteins
Glycerol-3-phosphate dehydrogenase [NAD(+)], cytoplasmic (GPD1, P21695); 1-Acyl-sn-glycerol-3-phosphate acyltransferase epsilon (AGPAT5, Q9NUQ2); Phosphatidate cytidylyltransferase 2 (CDS2, O95674); CDP-diacylglycerol--glycerol-3-phosphate 3-phosphatidyltransferase, mitochondrial (PGS1, Q32NB8); Phosphatidylglycerophosphatase and protein-tyrosine phosphatase 1 (PTPMT1, Q8WUK0); Cardiolipin synthase (CRLS1, Q9UJA2); Glycerol-3-phosphate acyltransferase

Genes in the diagram
GPAM

Metabolites
Coenzyme A; Cytidine monophosphate; Cytidine triphosphate; Decanoyl-CoA; Dihydroxyacetone phosphate; Glycerol 3-phosphate; Hydrogen Ion; LysoPA(8:0/0:0); NAD; NADH; Octanoyl-CoA; PA(8:0/10:0); PG(16:0/16:0); Phosphate; Pyrophosphate; Water

References
PMID 16678169, PMID 21173190, PMID 22409430, PMID 18238778, PMID 16460752, PMID 24549054, PMID 7772607, PMID 14702039, PMID 17974005